Nucleotide salvage pathway in Salmonella enterica subsp enterica serovar Kentucky str CDC 191
Subsystem of AGORA2 Salmonella enterica subsp enterica serovar Kentucky str CDC 191, a genome-scale metabolic model of Salmonella enterica subsp enterica serovar Kentucky str CDC 191, version 2.01. It holds 4 reactions and 6 genes.

1. Adenine Phosphoribosyltransferase (ADPT), EC 2.4.2.7, 2.4.2.8
   Adenine + 5-Phospho-alpha-D-ribose 1-diphosphate → AMP + Diphosphate  (cytosol)
   Genes: SEKB_RS09265 or WP_000127350.1

2. Guanine Phosphoribosyltransferase (GUAPRT), EC 2.4.2.22, 2.4.2.7, 2.4.2.8
   Guanine + 5-Phospho-alpha-D-ribose 1-diphosphate → GMP + Diphosphate  (cytosol)
   Genes: SEKB_RS04940 or SEKB_RS12790

3. Hypoxanthine Phosphoribosyltransferase (Hypoxanthine) (HXPRT), EC 2.4.2.8
   Hypoxanthine + 5-Phospho-alpha-D-ribose 1-diphosphate → IMP + Diphosphate  (cytosol)
   Genes: SEKB_RS04940

4. uracil phosphoribosyltransferase (UPPRT), EC 2.4.2.9
   5-Phospho-alpha-D-ribose 1-diphosphate + uracil → Diphosphate + UMP  (cytosol)
   Genes: unknown gene and (WP_000706208.1 or SEKB_RS11795)